One subsystem of halo_metacycmodel_100 (Halo-GEM), a genome-scale metabolic model of an organism that the file does not name: 7 reactions and 6 genes.

1. phosphoglycerate kinase;3-phosphoglycerate kinase, EC 2.7.2.3
   ATP + 3-phospho-D-glycerate <=> ADP + 3-phospho-D-glyceroyl-phosphate  (system)
   Genes: TD01GL000049

2. glyceraldehyde-3-phosphate dehydrogenase, EC 1.2.1.13
   3-phospho-D-glyceroyl-phosphate + NADPH + H+ => D-glyceraldehyde 3-phosphate + NADP+ + phosphate  (system)
   Genes: TD01GL001582

3. transketolase;D-fructose 6-phosphate:D-glyceraldehyde-3-phosphate glycolaldehydetransferase, EC 2.2.1.1
   D-erythrose 4-phosphate + D-xylulose 5-phosphate <=> beta-D-fructofuranose 6-phosphate + D-glyceraldehyde 3-phosphate  (system)
   Genes: TD01GL000053

4. transketolase;sedoheptulose-7-phosphate:D-glyceraldehyde-3-phosphate glycoaldehyde transferase, EC 2.2.1.1
   Sedoheptulose7-phosphate + D-glyceraldehyde 3-phosphate <=> ribose-5-phosphate + D-xylulose 5-phosphate  (system)
   Genes: TD01GL000053

5. ribose-5-phosphate isomerase;ribose-5-phosphate isomerase A;ribose 5-phosphate isomerase, EC 5.3.1.6
   ribose-5-phosphate <=> D-ribulose 5-phosphate  (system)
   Genes: TD01GL000020

6. ribulose-phosphate 3-epimerase;ribulose phosphate 3-epimerase;pentose-5-phosphate 3-epimerase, EC 5.1.3.1
   D-ribulose 5-phosphate <=> D-xylulose 5-phosphate  (system)
   Genes: TD01GL001222

7. triose phosphate isomerase;D-glyceraldehyde-3-phosphate aldose-ketose-isomerase;triosephosphate isomerase;triose-phosphate isomerase, EC 5.3.1.1
   D-glyceraldehyde 3-phosphate <=> glycerone phosphate  (system)
   Genes: TD01GL000357

Subsystem: Calvin-Benson-Bassham cycle